# Benzoate degradation - Ralstonia pseudosolanacearum RS 476
KEGG pathway rpu00362
Organism: Ralstonia pseudosolanacearum RS 476 (Prokaryotes > Bacteria > Betaproteobacteria > Ralstonia)
Genes are placed on KEGG's reference pathway by orthology. The organism may not use every step.
Only part of this genome's gene assignments is listed here.
Class: Metabolism > Xenobiotics biodegradation and metabolism

## Reactions
2-Oxo-2,3-dihydrofuran-5-acetate => 3-Oxoadipate. 2-Oxo-2,3-dihydrofuran-5-acetate + H2O <=> 3-Oxoadipate (R02991, EC 3.1.1.24). Catalysed by 3-oxoadipate enol-lactonase: CDC45_01535, pcaD (CDC45_11480).
Cyclohexane-1-carboxylate => trans-4-Hydroxycyclohexanecarboxylate. Cyclohexane-1-carboxylate + 2 Reduced ferredoxin + Oxygen + 2 H+ <=> trans-4-Hydroxycyclohexanecarboxylate + 2 Oxidized ferredoxin + H2O (R13327, EC 1.14.15.40). Catalysed by ferredoxin, 2Fe-2S: fdx (CDC45_05240).
2-Hydroxy-2,4-pentadienoate => 4-Hydroxy-2-oxopentanoate. 2-Hydroxy-2,4-pentadienoate + H2O <=> 4-Hydroxy-2-oxopentanoate (R02601, EC 4.2.1.80). Catalysed by 2-keto-4-pentenoate hydratase: CDC45_22070, CDC45_22110.
4-Hydroxy-2-oxopentanoate => Acetaldehyde + Pyruvate. Acetaldehyde + Pyruvate <=> 4-Hydroxy-2-oxopentanoate (R00750, EC 4.1.3.39). Catalysed by 4-hydroxy 2-oxovalerate aldolase: dmpG (CDC45_22090).
Acetaldehyde <=> Acetyl-CoA. Acetaldehyde + CoA + NAD+ <=> Acetyl-CoA + NADH + H+ (R00228, EC 1.2.1.10). Catalysed by acetaldehyde dehydrogenase: CDC45_22085.
2-Hydroxymuconate semialdehyde => 2-Hydroxymuconate. 2-Hydroxymuconate semialdehyde + NAD+ + H2O <=> 2-Hydroxymuconate + NADH + H+ (R02762, EC 1.2.1.85). Catalysed by aminomuconate-semialdehyde/2-hydroxymuconate-6-semialdehyde dehydrogenase: CDC45_22065.
2-Hydroxymuconate <=> gamma-Oxalocrotonate (R03966, EC 5.3.2.6). Catalysed by 4-oxalocrotonate tautomerase: CDC45_04160, CDC45_22080, CDC45_23395, CDC45_25880.
gamma-Oxalocrotonate => 2-Hydroxy-2,4-pentadienoate. gamma-Oxalocrotonate <=> 2-Hydroxy-2,4-pentadienoate + CO2 (R02602, EC 4.1.1.77). Catalysed by 2-oxo-3-hexenedioate decarboxylase: CDC45_22075.
3-Oxoadipate => 3-Oxoadipyl-CoA. Succinyl-CoA + 3-Oxoadipate <=> Succinate + 3-Oxoadipyl-CoA (R02990, EC 2.8.3.6). Catalysed by 3-oxoadipate CoA-transferase, alpha subunit: CDC45_11500; 3-oxoadipate CoA-transferase, beta subunit: CDC45_11495.
3-Oxoadipyl-CoA => Succinyl-CoA + Acetyl-CoA. Succinyl-CoA + Acetyl-CoA <=> CoA + 3-Oxoadipyl-CoA (R00829, EC 2.3.1.16, 2.3.1.174). Catalysed by acetyl-CoA acyltransferase: CDC45_09075, CDC45_02435; 3-oxoadipyl-CoA thiolase: pcaF (CDC45_11490).
3,4-Dihydroxybenzoate => 3-Carboxy-cis,cis-muconate. 3,4-Dihydroxybenzoate + Oxygen <=> 3-Carboxy-cis,cis-muconate (R01631, EC 1.13.11.3). Catalysed by protocatechuate 3,4-dioxygenase, alpha subunit: pcaG (CDC45_07435); protocatechuate 3,4-dioxygenase, beta subunit: pcaH (CDC45_07430).
3-Carboxy-cis,cis-muconate => 2-Carboxy-2,5-dihydro-5-oxofuran-2-acetate. 2-Carboxy-2,5-dihydro-5-oxofuran-2-acetate <=> 3-Carboxy-cis,cis-muconate (R03307, EC 5.5.1.2). Catalysed by 3-carboxy-cis,cis-muconate cycloisomerase: CDC45_11485.
2-Carboxy-2,5-dihydro-5-oxofuran-2-acetate <=> 2-Oxo-2,3-dihydrofuran-5-acetate. 2-Carboxy-2,5-dihydro-5-oxofuran-2-acetate <=> 2-Oxo-2,3-dihydrofuran-5-acetate + CO2 (R03470, EC 4.1.1.44). Catalysed by 4-carboxymuconolactone decarboxylase: CDC45_03265, pcaC (CDC45_11475), CDC45_25025.
Parapyruvate => Pyruvate. Parapyruvate <=> 2 Pyruvate (R00008, EC 4.1.3.17). Catalysed by 4-hydroxy-4-methyl-2-oxoglutarate aldolase: CDC45_23810.
4-Hydroxybenzoate <=> 3,4-Dihydroxybenzoate. 4-Hydroxybenzoate + Oxygen + NADPH + H+ <=> 3,4-Dihydroxybenzoate + NADP+ + H2O (R01298, EC 1.14.13.2). Catalysed by p-hydroxybenzoate 3-monooxygenase: pobA (CDC45_11440).
4-Hydroxybenzoyl-CoA => 4-Hydroxybenzoate. 4-Hydroxybenzoyl-CoA + H2O <=> 4-Hydroxybenzoate + CoA (R01301, EC 3.1.2.23). Catalysed by 4-hydroxybenzoyl-CoA thioesterase: CDC45_09395, CDC45_17775.
3-Hydroxypimeloyl-CoA => 3-Oxopimeloyl-CoA. 3-Hydroxypimeloyl-CoA + NAD+ <=> 3-Oxopimeloyl-CoA + NADH + H+ (R05305, EC 1.1.1.35). Catalysed by 3-hydroxyacyl-CoA dehydrogenase: CDC45_02430, CDC45_09065.
3-Oxopimeloyl-CoA => Glutaryl-CoA. 3-Oxopimeloyl-CoA + CoA <=> Glutaryl-CoA + Acetyl-CoA (R05586, EC 2.3.1.16). Catalysed by acetyl-CoA acyltransferase: CDC45_09075, CDC45_02435.
Glutaryl-CoA => Crotonoyl-CoA. Glutaryl-CoA + Electron-transferring flavoprotein <=> Crotonoyl-CoA + Reduced electron-transferring flavoprotein + CO2 (R02488, EC 1.3.8.6). Catalysed by glutaryl-CoA dehydrogenase: CDC45_03915.
Crotonoyl-CoA => (S)-3-Hydroxybutanoyl-CoA. (S)-3-Hydroxybutanoyl-CoA <=> Crotonoyl-CoA + H2O (R03026, EC 4.2.1.17). Catalysed by enoyl-CoA hydratase: CDC45_14640.
(S)-3-Hydroxybutanoyl-CoA => Acetoacetyl-CoA. (S)-3-Hydroxybutanoyl-CoA + NADP+ <=> Acetoacetyl-CoA + NADPH + H+ (R01976, EC 1.1.1.157). Catalysed by 3-hydroxybutyryl-CoA dehydrogenase: CDC45_01260, CDC45_10295.
Acetoacetyl-CoA => Acetyl-CoA. 2 Acetyl-CoA <=> CoA + Acetoacetyl-CoA (R00238, EC 2.3.1.16, 2.3.1.9). Catalysed by acetyl-CoA C-acetyltransferase: CDC45_01420, CDC45_08410, CDC45_08435, CDC45_09075; acetyl-CoA acyltransferase: CDC45_09075, CDC45_02435.
2,3-Dihydroxybenzoate => 3-Carboxy-2-hydroxymuconate semialdehyde. 2,3-Dihydroxybenzoate + Oxygen <=> 3-Carboxy-2-hydroxymuconate semialdehyde (R01507, EC 1.13.11.14). Catalysed by 2,3-dihydroxy-p-cumate/2,3-dihydroxybenzoate 3,4-dioxygenase: CDC45_22055.
4-Carboxy-4-hydroxy-2-oxoadipate <=> Oxaloacetate + Pyruvate (R00350, EC 4.1.3.17). Catalysed by 4-hydroxy-4-methyl-2-oxoglutarate aldolase: CDC45_23810.
